One subsystem of . (ModelSEED/MicrobiomeNotebooks), a genome-scale metabolic model of Hominimerdicola alba: 9 reactions and 6 genes.
The model file names no subsystems; reactions are grouped by the subsystem or pathway that their identifiers have in BiGG, VMH, KEGG or MetaCyc, so a group may be only a fragment of its pathway.

1. 5-methyltetrahydrofolate:NADP+ oxidoreductase, EC 1.5.1.20
   NADP + 5-Methyltetrahydrofolate <=> NADPH + H+ + 5-10-Methylenetetrahydrofolate  (cytosol)
   Genes: OOIBGL_03645

2. 5,10-methylenetetrahydrofolate:NADP+ oxidoreductase, EC 1.5.1.5
   NADP + 5-10-Methylenetetrahydrofolate <=> NADPH + 5-10-Methenyltetrahydrofolate  (cytosol)
   Genes: OOIBGL_02910

3. 5,10-Methenyltetrahydrofolate 5-hydrolase(decyclizing), EC 3.5.4.9
   H2O + 5-10-Methenyltetrahydrofolate <=> H+ + 10-Formyltetrahydrofolate  (cytosol)
   Genes: OOIBGL_02910

4. rxn03005, EC 2.1.2.2
   2 H+ + Tetrahydrofolate + N-Formyl-GAR <=> H2O + 5-10-Methenyltetrahydrofolate + GAR  (cytosol)
   Genes: OOIBGL_03035

5. S-Aminomethyldihydrolipoylprotein:(6S)-tetrahydrofolate aminomethyltransferase (ammonia-forming), EC 2.1.2.10
   H2O + 5-10-Methenyltetrahydrofolate <=> H+ + 5-Formyltetrahydrofolate  (cytosol)
   Genes: OOIBGL_11215

6. 5-Formyltetrahydrofolate cyclo-ligase (ADP-forming), EC 6.3.3.2
   ATP + 5-Formyltetrahydrofolate => ADP + Phosphate + 5-10-Methenyltetrahydrofolate  (cytosol)
   Genes: OOIBGL_12445

7. 5-methyltetrahydrofolate:NAD+ oxidoreductase, EC 1.5.1.20
   NAD + 5-Methyltetrahydrofolate <=> NADH + H+ + 5-10-Methylenetetrahydrofolate  (cytosol)
   Genes: OOIBGL_03645

8. 5,6,7,8-Tetrahydrofolate:NADP+ oxidoreductase, EC 1.5.1.3
   NADPH + H+ + Dihydrofolate => NADP + Tetrahydrofolate  (cytosol)

9. Formate:tetrahydrofolate ligase (ADP-forming), EC 6.3.4.3
   ATP + Formate + Tetrahydrofolate => ADP + Phosphate + 10-Formyltetrahydrofolate  (cytosol)
   Genes: OOIBGL_09360

Subsystem: One carbon pool by folate